Fatty Acid Metabolism in an organism or community that the file does not name
Subsystem of P1_H8 (Mvgnu/glyclact), a genome-scale metabolic model of an organism or community that the file does not name. It holds 7 reactions and 1 gene.
The model file names no subsystems; reactions are grouped by the subsystem or pathway that their identifiers have in BiGG, VMH, KEGG or MetaCyc, so a group may be only a fragment of its pathway.

reaction | equation | compartment | EC | gene rule | PMID
24DECOAR: 2 4 dienoyl CoA reductase | 2 trans 4 cis decadienoyl CoA + H+ + NADPH => Trans-Dec-2-enoyl-CoA + NADP+ | cytosol | - | BDPDOBOL_01107 | -
3HPTNCOAR: 3R 3 Hydroxypentanoyl CoA reductase | 3-Hydroxypentoyl-CoA + NADP+ => 3 Oxopentanoyl CoA + H+ + NADPH | cytosol | - | - | -
KAT33: 3 Oxopentanoyl CoA thiolase | 3 Oxopentanoyl CoA + CoA => Acetyl-CoA + Propanoyl-CoA | cytosol | - | - | -
FAO11 | ATP + 8 CoA + 6 FAD + 7 H2O + Hexadecenoate (n-C16:1) + 7 NAD+ => 8 Acetyl-CoA + AMP + 6 FADH2 + 7 H+ + 7 NADH + Diphosphate | cytosol | - | - | -
FAO3: Fatty acid oxidation (octadecanoate) | ATP + 9 CoA + 8 FAD + 8 H2O + 8 NAD+ + Octadecanoate (n-C18:0) => 9 Acetyl-CoA + AMP + 8 FADH2 + 8 H+ + 8 NADH + Diphosphate | cytosol | - | - | -
FAS120: Fatty acid synthase  n C120 | Decanoate (n-C10:0) + 3 H+ + Malonyl CoA + 2 NADPH => CO2 + CoA + Dodecanoate (n-C12:0) + H2O + 2 NADP+ | cytosol | 2.3.1.85 | - | -
PLCD | H2O + Phosphatidyl 1D myo inositol => 1,2-Diacyl-sn-glycerol (dihexadecanoyl, n-C16:0) + H+ + 1D-myo-Inositol 1-phosphate | cytosol | - | - | -